AGORA2 Streptococcus cristatus LRIIBV4: Glutathione metabolism
Organism: Streptococcus cristatus LRIIBV4
4 reactions and 4 genes.

- L-cysteinylglycine + H2O => L-cysteine + Glycine in the cytosol. Alanyl Aminopeptidase (Cys-Gly) (EC 3.4.11.1, 3.4.11.2, 3.4.11.23, 3.4.13.-, 3.4.13.18), encoded by ADF95_RS00805 or ADF95_RS09395. Rhea 28786; KEGG R00899; MetaNetX MNXR95828.
- ATP + L-cysteine + L-glutamate => ADP + gamma-L-Glutamyl-L-cysteine + H+ + phosphate in the cytosol. Gamma-Glutamylcysteine Synthetase (EC 6.3.2.2), encoded by ADF95_RS08215. Rhea 13288; KEGG R00894; MetaNetX MNXR100074.
- ATP + gamma-L-Glutamyl-L-cysteine + Glycine => ADP + Reduced glutathione + H+ + phosphate in the cytosol. Glutathione Synthetase (EC 6.3.2.3), encoded by ADF95_RS08215. Rhea 13560; KEGG R00497; MetaNetX MNXR100450.
- 2 Reduced glutathione + NADP+ <=> Oxidized glutathione + H+ + NADPH in the cytosol. glutathione disulfide reductase (EC 1.8.1.7), encoded by ADF95_RS01295. MetaNetX MNXR2826.

Genes: ADF95_RS00805, ADF95_RS09395, ADF95_RS08215, ADF95_RS01295